One subsystem of AGORA2 Staphylococcus aureus M0066, a genome-scale metabolic model of Staphylococcus aureus M0066, version 2.01: 6 reactions and 6 genes.

1. D-Fructose 1-Phosphate D-Glyceraldehyde-3-Phosphate-Lyase, EC 4.1.2.13
   D-Fructose 1-phosphate ⇌ Dihydroxyacetone phosphate + D-Glyceraldehyde  (cytosol)
   Genes: SWM_RS17705

2. Hexokinase (D-Mannose:ATP), EC 2.7.1.1, 2.7.1.7
   ATP + D-Mannose → ADP + H+ + D-Mannose 6-phosphate  (cytosol)

3. Mannose-6-Phosphate Isomerase, EC 5.3.1.8
   D-Mannose 6-phosphate ⇌ D-Fructose 6-phosphate  (cytosol)
   Genes: SWM_RS06460 or SWM_RS17795

4. mannitol-1-phosphate 5-dehydrogenase, EC 1.1.1.17
   D-Mannitol 1-phosphate + NAD+ ⇌ D-Fructose 6-phosphate + H+ + NADH  (cytosol)
   Genes: SWM_RS17850

5. Phosphomannomutase, EC 5.4.2.8
   D-Mannose 1-phosphate ⇌ D-Mannose 6-phosphate  (cytosol)
   Genes: SWM_RS05705

6. Hexokinase (D-Fructose:ATP), EC 2.7.1.1, 2.7.1.4
   ATP + D-Fructose → ADP + D-Fructose 6-phosphate + H+  (cytosol)
   Genes: SWM_RS17260

Genes: SWM_RS17705, SWM_RS17260, SWM_RS17850, SWM_RS06460, SWM_RS17795, SWM_RS05705

Subsystem: Fructose and mannose metabolism